AGORA2 Campylobacter jejuni subsp jejuni 04197: Folate metabolism
Organism: Campylobacter jejuni subsp jejuni 04197
29 reactions and 23 genes.

1. 4-amino-4-deoxychorismate synthase (ADCS), EC 2.6.1.85
   chorismate + L-glutamine -> 4-amino-4-deoxychorismate + L-glutamate  (cytosol)
   Genes: 1111075.3.806_22.peg or 1111075.3.807_21.peg

2. 4-aminobenzoate synthase (ADCL), EC 4.1.3.38
   4-amino-4-deoxychorismate -> 4-Aminobenzoate + H+ + Pyruvate  (cytosol)
   Genes: 1111075.3.806_22.peg

3. dihydropteroate synthase (DHPS), EC 2.5.1.15
   2-Amino-4-hydroxy-6-hydroxymethyl-7,8-dihydropteridine + 4-Aminobenzoate -> Dihydropteroate + H2O  (cytosol)
   Genes: (WP_002858587.1 or CJMHH4_RS08260) or WP_002852577.1

4. dihydrofolate synthase (DHFS), EC 6.3.2.12
   ATP + Dihydropteroate + L-glutamate -> ADP + 7,8-Dihydrofolate + H+ + phosphate  (cytosol)
   Genes: 1111075.3.1767_11_19.peg

5. dihydrofolate reductase (DHFOR2), EC 1.5.1.3
   7,8-Dihydrofolate + NADP+ <-> Folate + NADPH  (cytosol)
   Genes: CJMHH4_RS08260

6. Dihydrofolate Reductase (DHFR), EC 1.5.1.3
   7,8-Dihydrofolate + H+ + NADPH <-> NADP+ + 5,6,7,8-Tetrahydrofolate  (cytosol)
   Genes: 1111075.3.1613_16.peg

7. 5-Formyltetrahydrofolate:L-glutamate N-formiminotransferase (5MTHFGLUNFT)
   5-formyltetrahydrofolate(2-) + L-glutamate <-> H+ + N-Formyl-L-glutamate + 5,6,7,8-Tetrahydrofolate  (cytosol)
   Genes: WP_002851657.1 or CJMHH4_RS02440

8. TetrahydrofolateL-glutamate gamma-ligase (ADP-forming) (FPGS_tm), EC 6.3.2.17
   ATP + L-glutamate + 5,6,7,8-Tetrahydrofolate -> ADP + H+ + phosphate + Tetrahydrofolyl-[Glu](2)  (cytosol)
   Genes: 1111075.3.1767_11_19.peg

9. Glutamate formiminotransferase (EC 2.1.2.5) @ Glutamate formyltransferase (GLUFORT)
   5-Formiminotetrahydrofolate + L-glutamate <-> N-Formimidoyl-L-glutamate + H+ + 5,6,7,8-Tetrahydrofolate  (cytosol)
   Genes: CJMHH4_RS02440 or WP_002851657.1

10. Glycine Cleavage System (GLYCL), EC 2.1.2.10
   Glycine + NAD+ + 5,6,7,8-Tetrahydrofolate -> CO2 + 5,10-Methylenetetrahydrofolate + NADH + Ammonium  (cytosol)
   Genes: CJMHH4_RS05720 or WP_002864335.1

11. methylenetetrahydrofolate reductase NADPH2 (METFR), EC 1.5.1.20
   5-Methyltetrahydrofolate + NADP+ <-> 2 H+ + 5,10-Methylenetetrahydrofolate + NADPH  (cytosol)
   Genes: CJMHH4_RS08390

12. Methylenetetrahydrofolate Dehydrogenase (NADP) (MTHFD), EC 1.5.1.5
   5,10-Methylenetetrahydrofolate + NADP+ <-> 5,10-Methenyltetrahydrofolate + NADPH  (cytosol)
   Genes: CJMHH4_RS04180 and CJMHH4_RS04180

13. aminomethyltransferase (FOMETR)
   5-formyltetrahydrofolate(2-) + H+ <-> H2O + 5,10-Methenyltetrahydrofolate  (cytosol)
   Genes: CJMHH4_RS05720 or WP_002864335.1

14. Methenyltetrahydrofolate Cyclohydrolase (MTHFC), EC 3.5.4.9
   H2O + 5,10-Methenyltetrahydrofolate <-> 10-Formyltetrahydrofolate + H+  (cytosol)
   Genes: CJMHH4_RS04180 and CJMHH4_RS04180

15. Folylpolyglutamate Synthetase (10Fthf) (FPGS7), EC 6.3.2.17
   10-Formyltetrahydrofolate + ATP + 4 L-glutamate -> 10-formyltetrahydrofolate-[Glu](5) + ADP + 3 H2O + H+ + phosphate  (cytosol)
   Genes: CJMHH4_RS09045 and CJMHH4_RS09045

16. formyltetrahydrofolate deformylase (FTHFD), EC 3.5.1.10
   10-Formyltetrahydrofolate + H2O -> Formate + H+ + 5,6,7,8-Tetrahydrofolate  (cytosol)
   Genes: WP_002852510.1 or CJMHH4_RS05410

17. Formate:dihydrofolate ligase (ADP-forming) (FDHFL)
   ATP + 7,8-Dihydrofolate + Formate <-> 10-Formyldihydrofolate + ADP + phosphate  (cytosol)
   Genes: WP_002866793.1

18. rxn03005 (THFHL)
   N2-Formyl-N1-(5-phospho-D-ribosyl)glycinamide + 2 H+ + 5,6,7,8-Tetrahydrofolate <-> N1-(5-Phospho-D-ribosyl)glycinamide + H2O + 5,10-Methenyltetrahydrofolate  (cytosol)
   Genes: WP_002864335.1 or CJMHH4_RS05720

19. dihydropteroate synthase (FOLD3), EC 2.5.1.15
   2-Amino-4-hydroxy-6-hydroxymethyl-7,8-dihydropteridine diphosphate + 4-Aminobenzoate -> Dihydropteroate + Diphosphate  (cytosol)
   Genes: 1111075.3.1613_16.peg

20. Meso-diaminopimelate D-dehydrogenase (DAPMDH), EC 1.4.1.16
   meso-2,6-Diaminoheptanedioate + H2O + NADP+ <-> H+ + L-2-Amino-6-oxopimelate + NADPH + Ammonium  (cytosol)
   Genes: 1111075.3.166.peg

21. Dihydroneopterin triphosphate pyrophosphatase (DNTPPA), EC 3.6.1.-
   7,8-dihydroneopterin 3-triphosphate(4-) + H2O -> Dihydroneopterin monophosphate + H+ + Diphosphate  (cytosol)

22. Dihydroneopterin monophosphate dephosphorylase (DNMPPA), EC 3.6.1.-
   Dihydroneopterin monophosphate + H2O -> Dihydroneopterin + phosphate  (cytosol)

23. dihydroneopterin aldolase (DHNPA), EC 4.1.2.25
   Dihydroneopterin -> 2-Amino-4-hydroxy-6-hydroxymethyl-7,8-dihydropteridine + glycolaldehyde  (cytosol)
   Genes: 1111075.3.208_7.peg

24. 2-amino-4-hydroxy-6-hydroxymethyldihydropteridine diphosphokinase (HPPK), EC 2.7.6.3
   2-Amino-4-hydroxy-6-hydroxymethyl-7,8-dihydropteridine + ATP -> 2-Amino-4-hydroxy-6-hydroxymethyl-7,8-dihydropteridine diphosphate + AMP + H+  (cytosol)
   Genes: 1111075.3.444.peg

25. 5-Formethyltetrahydrofolate Cyclo-Ligase (FTHFCL), EC 6.3.3.2
   5-formyltetrahydrofolate(2-) + ATP -> ADP + 5,10-Methenyltetrahydrofolate + phosphate  (cytosol)
   Genes: WP_019109101.1 or CJMHH4_RS09405

26. GTP 7, 8-8, 9-Dihydrolase (r0120), EC 3.5.4.16
   GTP + H2O -> Formamidopyrimidine nucleoside triphosphate  (cytosol)
   Genes: CJMHH4_RS05680

27. Formamidopyrimidine Nucleoside Triphosphate 7, 8-8, 9-Dihydrolase (r0775), EC 3.5.4.16
   Formamidopyrimidine nucleoside triphosphate + H2O -> 2,5-Diaminopyrimidine nucleoside triphosphate + Formate + H+  (cytosol)
   Genes: CJMHH4_RS05680

28. GTP 7, 8-8, 9-Dihydrolase (r0777), EC 3.5.4.16
   2,5-Diaminopyrimidine nucleoside triphosphate -> 2,5-Diamino-6-(5-triphosphoryl-3,4-trihydroxy-2-oxopentyl)- amino-4-oxopyrimidine  (cytosol)
   Genes: CJMHH4_RS05680

29. 2-Amino-4-Hydroxy-6- (Erythro-1, 2, 3-Trihydroxypropyl) Dihydropteridine Triphosphate 7, 8-8, 9-Dihydrolase (r0708), EC 3.5.4.16
   7,8-dihydroneopterin 3-triphosphate(4-) + H2O -> 2,5-Diamino-6-(5-triphosphoryl-3,4-trihydroxy-2-oxopentyl)- amino-4-oxopyrimidine  (cytosol)
   Genes: CJMHH4_RS05680